One subsystem of ecModel (SysBioChalmers/EnzymeConstrained_humanModels), a genome-scale metabolic model of Homo sapiens: 22 reactions and 7 genes.

1. HMR_3027
   L-carnitine [cytosol] + malonyl-carnitin [peroxisome] -> L-carnitine [peroxisome] + malonyl-carnitin [cytosol]

2. (reversible)
   L-carnitine [peroxisome] + malonyl-carnitin [cytosol] -> L-carnitine [cytosol] + malonyl-carnitin [peroxisome]

3. HMR_3033
   L-carnitine [cytosol] + L-octanoylcarnitine [peroxisome] -> L-carnitine [peroxisome] + L-octanoylcarnitine [cytosol]
   Genes: SLC25A20 or SLC25A29

4. (reversible)
   L-carnitine [peroxisome] + L-octanoylcarnitine [cytosol] -> L-carnitine [cytosol] + L-octanoylcarnitine [peroxisome]
   Genes: SLC25A20 or SLC25A29

5. HMR_3035
   L-carnitine [cytosol] + O-propanoylcarnitine [peroxisome] -> L-carnitine [peroxisome] + O-propanoylcarnitine [cytosol]
   Genes: SLC25A20 or SLC25A29

6. (reversible)
   L-carnitine [peroxisome] + O-propanoylcarnitine [cytosol] -> L-carnitine [cytosol] + O-propanoylcarnitine [peroxisome]
   Genes: SLC25A20 or SLC25A29

7. (No1)
   L-carnitine [cytosol] + O-acetylcarnitine [peroxisome] + 7.215e-06 prot_P43155 [extracellular] -> L-carnitine [peroxisome] + O-acetylcarnitine [cytosol]
   Genes: CRAT

8. (reversible) (arm)
   L-carnitine + malonyl-CoA -> pmet_HMR_3028_REV  (peroxisome)
   Genes: CPT1A or CPT1C or CPT1B

9. (reversible) (No1)
   0.0057438 prot_P50416 [extracellular] + pmet_HMR_3028_REV [peroxisome] -> CoA [peroxisome] + malonyl-carnitin [peroxisome]
   Genes: CPT1A

10. (arm)
   CoA + malonyl-carnitin -> pmet_HMR_3028  (peroxisome)
   Genes: CPT1A or CPT1C or CPT1B

11. (No1)
   0.0057438 prot_P50416 [extracellular] + pmet_HMR_3028 [peroxisome] -> L-carnitine [peroxisome] + malonyl-CoA [peroxisome]
   Genes: CPT1A

12. (reversible) (No1)
   L-carnitine [peroxisome] + O-acetylcarnitine [cytosol] + 7.215e-06 prot_P43155 [extracellular] -> L-carnitine [cytosol] + O-acetylcarnitine [peroxisome]
   Genes: CRAT

13. (No1)
   CoA [peroxisome] + O-acetylcarnitine [peroxisome] + 7.215e-06 prot_P43155 [extracellular] -> acetyl-CoA [peroxisome] + L-carnitine [peroxisome]
   Genes: CRAT

14. (reversible) (No1)
   acetyl-CoA [peroxisome] + L-carnitine [peroxisome] + 7.215e-06 prot_P43155 [extracellular] -> CoA [peroxisome] + O-acetylcarnitine [peroxisome]
   Genes: CRAT

15. (reversible) (No1)
   L-carnitine [peroxisome] + octanoyl-CoA [peroxisome] + 0.00075689 prot_Q9UKG9 [extracellular] -> CoA [peroxisome] + L-octanoylcarnitine [peroxisome]
   Genes: CROT

16. (No1)
   CoA [peroxisome] + L-octanoylcarnitine [peroxisome] + 0.00075689 prot_Q9UKG9 [extracellular] -> L-carnitine [peroxisome] + octanoyl-CoA [peroxisome]
   Genes: CROT

17. (reversible) (No1)
   L-carnitine [peroxisome] + propanoyl-CoA [peroxisome] + 7.215e-06 prot_P43155 [extracellular] -> CoA [peroxisome] + O-propanoylcarnitine [peroxisome]
   Genes: CRAT

18. (No1)
   CoA [peroxisome] + O-propanoylcarnitine [peroxisome] + 7.215e-06 prot_P43155 [extracellular] -> L-carnitine [peroxisome] + propanoyl-CoA [peroxisome]
   Genes: CRAT

19. (No2)
   0.0057438 prot_Q8TCG5 [extracellular] + pmet_HMR_3028 [peroxisome] -> L-carnitine [peroxisome] + malonyl-CoA [peroxisome]
   Genes: CPT1C

20. (No3)
   0.0057438 prot_Q92523 [extracellular] + pmet_HMR_3028 [peroxisome] -> L-carnitine [peroxisome] + malonyl-CoA [peroxisome]
   Genes: CPT1B

21. (reversible) (No2)
   0.0057438 prot_Q8TCG5 [extracellular] + pmet_HMR_3028_REV [peroxisome] -> CoA [peroxisome] + malonyl-carnitin [peroxisome]
   Genes: CPT1C

22. (reversible) (No3)
   0.0057438 prot_Q92523 [extracellular] + pmet_HMR_3028_REV [peroxisome] -> CoA [peroxisome] + malonyl-carnitin [peroxisome]
   Genes: CPT1B

Subsystem: Carnitine shuttle (peroxisomal)